One subsystem of nh1_transposed_filled_constrained (YahyaFarooqi/AntiGEM), a genome-scale metabolic model of Bacillus subtilis subsp. subtilis str. 168: 8 reactions and 5 genes.
The model file names no subsystems; reactions are grouped by the subsystem or pathway that their identifiers have in BiGG, VMH, KEGG or MetaCyc, so a group may be only a fragment of its pathway.

1. Acetate reversible transport via proton symport
   Acetate [extracellular space] + H+ [extracellular space] <-> Acetate [cytosol] + H+ [cytosol]

2. CO2 transporter via diffusion
   CO2 [extracellular space] <-> CO2 [cytosol]

3. Citrate reversible transport via symport
   Citrate [extracellular space] + H+ [extracellular space] <-> Citrate [cytosol] + H+ [cytosol]
   Genes: cimH [BSU38770] or yraO [BSU26860]

4. Glycine reversible transport via proton symport
   Glycine [extracellular space] + H+ [extracellular space] <-> Glycine [cytosol] + H+ [cytosol]

5. H2O transport via diffusion
   H2O [extracellular space] <-> H2O [cytosol]

6. Glycolate transport via proton symport, reversible
   Glycolate [extracellular space] + H+ [extracellular space] <-> Glycolate [cytosol] + H+ [cytosol]
   Genes: lctP [BSU03060] or lutP [BSU34190]

7. O2 transport  diffusion
   O2 [extracellular space] <-> O2 [cytosol]

8. Ammonia reversible transport
   Ammonium [extracellular space] <-> Ammonium [cytosol]
   Genes: amtB [BSU36510]

Genes: cimH, yraO, lctP, lutP, amtB

Subsystem: Transport, extracellular